Leukotriene metabolism in Homo sapiens (part 1 of 6)
Subsystem of ecModel_batch (SysBioChalmers/EnzymeConstrained_humanModels), a genome-scale metabolic model of Homo sapiens. It holds 1047 reactions and 122 genes.

1. HMR_1287, EC 1.14.13.34
   H+ + leukotriene E4 + NADPH + O2 => 20-hydroxy-LTE4 + H2O + NADP+  (peroxisome)

2. (No1) (HMR_1288No1)
   20-hydroxy-LTE4 [peroxisome] + NAD+ [peroxisome] + 1.5288e-07 prot_P11766 [extracellular] => 20-oxo-LTE4 [peroxisome] + H+ [peroxisome] + NADH [peroxisome]
   Genes: ADH5

3. (arm) (arm_HMR_1289)
   20-oxo-LTE4 + H2O + NAD+ => pmet_HMR_1289  (peroxisome)
   Genes: ALDH3A2 or ALDH2 or ALDH1B1 or ALDH9A1 or ALDH7A1

4. (No1) (HMR_1289No1)
   7.9365e-05 prot_P51648 [extracellular] + pmet_HMR_1289 [peroxisome] => 20-COOH-LTE4 [peroxisome] + 2 H+ [peroxisome] + NADH [peroxisome]
   Genes: ALDH3A2

5. (reversible) (arm) (arm_HMR_1290_REV)
   20-COOH-LTE4 + ATP + CoA => pmet_HMR_1290_REV  (peroxisome)
   Genes: ACSL4 or ACSL3 or SLC27A2 or ACSL1 or ACSL5

6. (reversible) (No1) (HMR_1290_REVNo1)
   0.0095785 prot_O60488 [extracellular] + pmet_HMR_1290_REV [peroxisome] => 20-COOH-LTE4-CoA [peroxisome] + AMP [peroxisome] + PPi [peroxisome]
   Genes: ACSL4

7. (arm) (arm_HMR_1290)
   20-COOH-LTE4-CoA + AMP + PPi => pmet_HMR_1290  (peroxisome)
   Genes: ACSL4 or ACSL3 or SLC27A2 or ACSL1 or ACSL5

8. (No1) (HMR_1290No1)
   0.00023148 prot_O60488 [extracellular] + pmet_HMR_1290 [peroxisome] => 20-COOH-LTE4 [peroxisome] + ATP [peroxisome] + CoA [peroxisome]
   Genes: ACSL4

9. (No2) (HMR_1290No2)
   0.00023148 prot_O95573 [extracellular] + pmet_HMR_1290 [peroxisome] => 20-COOH-LTE4 [peroxisome] + ATP [peroxisome] + CoA [peroxisome]
   Genes: ACSL3

10. (No3) (HMR_1290No3)
   0.00023148 prot_O14975 [extracellular] + pmet_HMR_1290 [peroxisome] => 20-COOH-LTE4 [peroxisome] + ATP [peroxisome] + CoA [peroxisome]
   Genes: SLC27A2

11. (No4) (HMR_1290No4)
   0.00023148 prot_P33121 [extracellular] + pmet_HMR_1290 [peroxisome] => 20-COOH-LTE4 [peroxisome] + ATP [peroxisome] + CoA [peroxisome]
   Genes: ACSL1

12. (No5) (HMR_1290No5)
   0.00023148 prot_Q9ULC5 [extracellular] + pmet_HMR_1290 [peroxisome] => 20-COOH-LTE4 [peroxisome] + ATP [peroxisome] + CoA [peroxisome]
   Genes: ACSL5

13. (arm) (arm_HMR_1291)
   20-COOH-LTE4-CoA + O2 => pmet_HMR_1291  (peroxisome)
   Genes: ACOX3 or ACOX1

14. (No1) (HMR_1291No1)
   12.8601 prot_O15254 [extracellular] + pmet_HMR_1291 [peroxisome] => (18E)-20-oxo-20-CoA-LTE4 [peroxisome] + H2O2 [peroxisome]
   Genes: ACOX3

15. (No1) (HMR_1292No1)
   (18E)-20-oxo-20-CoA-LTE4 [peroxisome] + H2O [peroxisome] + 1.5288e-07 prot_P40939 [extracellular] + 1.5288e-07 prot_Q08426 [extracellular] + 1.5288e-07 prot_O75521 [extracellular] + 1.5288e-07 prot_P42126 [extracellular] => 18(R)-hydroxy-20-oxo-20-CoA-LTE4 [peroxisome]
   Genes: HADHA and EHHADH and ECI1 and ECI2

16. (No1) (HMR_1293No1)
   18(R)-hydroxy-20-oxo-20-CoA-LTE4 [peroxisome] + NAD+ [peroxisome] + 1.5288e-07 prot_Q08426 [extracellular] + 1.5288e-07 prot_P09110 [extracellular] + 1.5288e-07 prot_P51659 [extracellular] => 20-COOH-18-oxo-LTE4-CoA [peroxisome] + H+ [peroxisome] + NADH [peroxisome]
   Genes: ACAA1 and EHHADH and HSD17B4

17. (No1) (HMR_1294No1)
   20-COOH-18-oxo-LTE4-CoA [peroxisome] + CoA [peroxisome] + 1.8769e-05 prot_P09110 [extracellular] + 1.8769e-05 prot_Q9ULV0 [extracellular] => acetyl-CoA [peroxisome] + omega-COOH-dinor-LTE4-CoA [peroxisome]
   Genes: ACAA1 and MYO5B

18. (arm) (arm_HMR_1296)
   O2 + omega-COOH-dinor-LTE4-CoA => pmet_HMR_1296  (peroxisome)
   Genes: ACAA1 or ACOX3 or ACOX1 or ACOX2

19. (No1) (HMR_1296No1)
   1.8769e-05 prot_P09110 [extracellular] + pmet_HMR_1296 [peroxisome] => 18-COOH-(16E)-dinor-LTE5-CoA [peroxisome] + H2O2 [peroxisome]
   Genes: ACAA1

20. (reversible) (arm) (arm_HMR_1297_REV)
   18-COOH-(16E)-dinor-LTE5-CoA + H+ + NADPH => pmet_HMR_1297_REV  (peroxisome)
   Genes: DECR1 or DECR2

21. (reversible) (No1) (HMR_1297_REVNo1)
   2.924e-05 prot_Q16698 [extracellular] + pmet_HMR_1297_REV [peroxisome] => 18-COOH-(15E)-dinor-LTE4-CoA [peroxisome] + NADP+ [peroxisome]
   Genes: DECR1

22. (arm) (arm_HMR_1297)
   18-COOH-(15E)-dinor-LTE4-CoA + NADP+ => pmet_HMR_1297  (peroxisome)
   Genes: DECR1 or DECR2

23. (No1) (HMR_1297No1)
   6.4094e-05 prot_Q16698 [extracellular] + pmet_HMR_1297 [peroxisome] => 18-COOH-(16E)-dinor-LTE5-CoA [peroxisome] + H+ [peroxisome] + NADPH [peroxisome]
   Genes: DECR1

24. (No2) (HMR_1297No2)
   6.4094e-05 prot_Q9NUI1 [extracellular] + pmet_HMR_1297 [peroxisome] => 18-COOH-(16E)-dinor-LTE5-CoA [peroxisome] + H+ [peroxisome] + NADPH [peroxisome]
   Genes: DECR2

25. (reversible) (No1) (HMR_1298_REVNo1)
   18-COOH-(15E)-dinor-LTE4-CoA [peroxisome] + 1.5288e-07 prot_P40939 [extracellular] + 1.5288e-07 prot_Q08426 [extracellular] + 1.5288e-07 prot_O75521 [extracellular] + 1.5288e-07 prot_P42126 [extracellular] => 16e-18-oxo-18-CoA-dinor-LTE4 [peroxisome]
   Genes: HADHA and EHHADH and ECI1 and ECI2

26. (No1) (HMR_1298No1)
   16e-18-oxo-18-CoA-dinor-LTE4 [peroxisome] + 1.5288e-07 prot_P40939 [extracellular] + 1.5288e-07 prot_Q08426 [extracellular] + 1.5288e-07 prot_O75521 [extracellular] + 1.5288e-07 prot_P42126 [extracellular] => 18-COOH-(15E)-dinor-LTE4-CoA [peroxisome]
   Genes: HADHA and EHHADH and ECI1 and ECI2

27. (No1) (HMR_1299No1)
   16e-18-oxo-18-CoA-dinor-LTE4 [peroxisome] + H2O [peroxisome] + 1.5288e-07 prot_P40939 [extracellular] + 1.5288e-07 prot_Q08426 [extracellular] + 1.5288e-07 prot_O75521 [extracellular] + 1.5288e-07 prot_P42126 [extracellular] => 16(S)-hydroxy-18-oxo-18-CoA-LTE4 [peroxisome]
   Genes: HADHA and EHHADH and ECI1 and ECI2

28. (No1) (HMR_1300No1)
   16(S)-hydroxy-18-oxo-18-CoA-LTE4 [peroxisome] + NAD+ [peroxisome] + 1.5288e-07 prot_Q08426 [extracellular] + 1.5288e-07 prot_P09110 [extracellular] + 1.5288e-07 prot_P51659 [extracellular] => 16,18-oxo-18-CoA-dinor-LTE4 [peroxisome] + H+ [peroxisome] + NADH [peroxisome]
   Genes: ACAA1 and EHHADH and HSD17B4

29. (No1) (HMR_1301No1)
   16e-18-oxo-18-CoA-dinor-LTE4 [peroxisome] + CoA [peroxisome] + H2O [peroxisome] + 1.8769e-05 prot_P09110 [extracellular] + 1.8769e-05 prot_Q9ULV0 [extracellular] => acetyl-CoA [peroxisome] + 5 H+ [peroxisome] + omega-COOH-tetranor-LTE3-CoA [peroxisome]
   Genes: ACAA1 and MYO5B

30. (arm) (arm_HMR_1303)
   3 H+ + O2 + omega-COOH-tetranor-LTE3-CoA => pmet_HMR_1303  (peroxisome)
   Genes: ACOX3 or ACOX1

31. (No1) (HMR_1303No1)
   12.8601 prot_O15254 [extracellular] + pmet_HMR_1303 [peroxisome] => (13E)-tetranor-16-oxo-16-CoA-LTE4 [peroxisome] + H2O2 [peroxisome]
   Genes: ACOX3

32. (arm) (arm_HMR_1304)
   (13E)-tetranor-16-oxo-16-CoA-LTE4 + H2O => pmet_HMR_1304  (peroxisome)
   Genes: ACOT7 or ACOT2 or ACOT4 or ACOT1

33. (No1) (HMR_1304No1)
   8.4175e-07 prot_O00154 [extracellular] + pmet_HMR_1304 [peroxisome] => (13E)-tetranor-16-carboxy-LTE4 [peroxisome] + CoA [peroxisome] + H+ [peroxisome]
   Genes: ACOT7

34. (No2) (HMR_1304No2)
   8.4175e-07 prot_P49753 [extracellular] + pmet_HMR_1304 [peroxisome] => (13E)-tetranor-16-carboxy-LTE4 [peroxisome] + CoA [peroxisome] + H+ [peroxisome]
   Genes: ACOT2

35. (No3) (HMR_1304No3)
   8.4175e-07 prot_Q8N9L9 [extracellular] + pmet_HMR_1304 [peroxisome] => (13E)-tetranor-16-carboxy-LTE4 [peroxisome] + CoA [peroxisome] + H+ [peroxisome]
   Genes: ACOT4

36. (No4) (HMR_1304No4)
   8.4175e-07 prot_Q86TX2 [extracellular] + pmet_HMR_1304 [peroxisome] => (13E)-tetranor-16-carboxy-LTE4 [peroxisome] + CoA [peroxisome] + H+ [peroxisome]
   Genes: ACOT1

37. (No2) (HMR_1303No2)
   12.8601 prot_Q15067 [extracellular] + pmet_HMR_1303 [peroxisome] => (13E)-tetranor-16-oxo-16-CoA-LTE4 [peroxisome] + H2O2 [peroxisome]
   Genes: ACOX1

38. (reversible) (No2) (HMR_1297_REVNo2)
   2.924e-05 prot_Q9NUI1 [extracellular] + pmet_HMR_1297_REV [peroxisome] => 18-COOH-(15E)-dinor-LTE4-CoA [peroxisome] + NADP+ [peroxisome]
   Genes: DECR2

39. (No2) (HMR_1296No2)
   12.8601 prot_O15254 [extracellular] + pmet_HMR_1296 [peroxisome] => 18-COOH-(16E)-dinor-LTE5-CoA [peroxisome] + H2O2 [peroxisome]
   Genes: ACOX3

40. (No3) (HMR_1296No3)
   12.8601 prot_Q15067 [extracellular] + pmet_HMR_1296 [peroxisome] => 18-COOH-(16E)-dinor-LTE5-CoA [peroxisome] + H2O2 [peroxisome]
   Genes: ACOX1

41. (No4) (HMR_1296No4)
   pmet_HMR_1296 [peroxisome] + 6.797e-06 prot_Q99424 [extracellular] => 18-COOH-(16E)-dinor-LTE5-CoA [peroxisome] + H2O2 [peroxisome]
   Genes: ACOX2

42. (reversible) (arm) (arm_HMR_1295_REV)
   H2O + omega-COOH-dinor-LTE4-CoA => pmet_HMR_1295_REV  (peroxisome)
   Genes: ACOT7 or ACOT2 or ACOT4 or ACOT1

43. (reversible) (No1) (HMR_1295_REVNo1)
   8.4175e-07 prot_O00154 [extracellular] + pmet_HMR_1295_REV [peroxisome] => 18-COOH-LTE4 [peroxisome] + CoA [peroxisome] + H+ [peroxisome]
   Genes: ACOT7

44. (arm) (arm_HMR_1295)
   18-COOH-LTE4 + CoA + H+ => pmet_HMR_1295  (peroxisome)
   Genes: ACOT7 or ACOT2 or ACOT4 or ACOT1

45. (No1) (HMR_1295No1)
   8.4175e-07 prot_O00154 [extracellular] + pmet_HMR_1295 [peroxisome] => H2O [peroxisome] + omega-COOH-dinor-LTE4-CoA [peroxisome]
   Genes: ACOT7

46. (No2) (HMR_1295No2)
   8.4175e-07 prot_P49753 [extracellular] + pmet_HMR_1295 [peroxisome] => H2O [peroxisome] + omega-COOH-dinor-LTE4-CoA [peroxisome]
   Genes: ACOT2

47. (No3) (HMR_1295No3)
   8.4175e-07 prot_Q8N9L9 [extracellular] + pmet_HMR_1295 [peroxisome] => H2O [peroxisome] + omega-COOH-dinor-LTE4-CoA [peroxisome]
   Genes: ACOT4

48. (No4) (HMR_1295No4)
   8.4175e-07 prot_Q86TX2 [extracellular] + pmet_HMR_1295 [peroxisome] => H2O [peroxisome] + omega-COOH-dinor-LTE4-CoA [peroxisome]
   Genes: ACOT1

49. (reversible) (No2) (HMR_1295_REVNo2)
   8.4175e-07 prot_P49753 [extracellular] + pmet_HMR_1295_REV [peroxisome] => 18-COOH-LTE4 [peroxisome] + CoA [peroxisome] + H+ [peroxisome]
   Genes: ACOT2

50. (reversible) (No3) (HMR_1295_REVNo3)
   8.4175e-07 prot_Q8N9L9 [extracellular] + pmet_HMR_1295_REV [peroxisome] => 18-COOH-LTE4 [peroxisome] + CoA [peroxisome] + H+ [peroxisome]
   Genes: ACOT4

51. (reversible) (No4) (HMR_1295_REVNo4)
   8.4175e-07 prot_Q86TX2 [extracellular] + pmet_HMR_1295_REV [peroxisome] => 18-COOH-LTE4 [peroxisome] + CoA [peroxisome] + H+ [peroxisome]
   Genes: ACOT1

52. (No2) (HMR_1291No2)
   12.8601 prot_Q15067 [extracellular] + pmet_HMR_1291 [peroxisome] => (18E)-20-oxo-20-CoA-LTE4 [peroxisome] + H2O2 [peroxisome]
   Genes: ACOX1

53. (reversible) (No2) (HMR_1290_REVNo2)
   0.0095785 prot_O95573 [extracellular] + pmet_HMR_1290_REV [peroxisome] => 20-COOH-LTE4-CoA [peroxisome] + AMP [peroxisome] + PPi [peroxisome]
   Genes: ACSL3

54. (reversible) (No3) (HMR_1290_REVNo3)
   0.0095785 prot_O14975 [extracellular] + pmet_HMR_1290_REV [peroxisome] => 20-COOH-LTE4-CoA [peroxisome] + AMP [peroxisome] + PPi [peroxisome]
   Genes: SLC27A2

55. (reversible) (No4) (HMR_1290_REVNo4)
   0.0095785 prot_P33121 [extracellular] + pmet_HMR_1290_REV [peroxisome] => 20-COOH-LTE4-CoA [peroxisome] + AMP [peroxisome] + PPi [peroxisome]
   Genes: ACSL1

56. (reversible) (No5) (HMR_1290_REVNo5)
   0.0095785 prot_Q9ULC5 [extracellular] + pmet_HMR_1290_REV [peroxisome] => 20-COOH-LTE4-CoA [peroxisome] + AMP [peroxisome] + PPi [peroxisome]
   Genes: ACSL5

57. (No2) (HMR_1289No2)
   7.9365e-05 prot_P05091 [extracellular] + pmet_HMR_1289 [peroxisome] => 20-COOH-LTE4 [peroxisome] + 2 H+ [peroxisome] + NADH [peroxisome]
   Genes: ALDH2

58. (No3) (HMR_1289No3)
   7.9365e-05 prot_P30837 [extracellular] + pmet_HMR_1289 [peroxisome] => 20-COOH-LTE4 [peroxisome] + 2 H+ [peroxisome] + NADH [peroxisome]
   Genes: ALDH1B1

59. (No4) (HMR_1289No4)
   7.9365e-05 prot_P49189 [extracellular] + pmet_HMR_1289 [peroxisome] => 20-COOH-LTE4 [peroxisome] + 2 H+ [peroxisome] + NADH [peroxisome]
   Genes: ALDH9A1

60. (No5) (HMR_1289No5)
   7.9365e-05 prot_P49419 [extracellular] + pmet_HMR_1289 [peroxisome] => 20-COOH-LTE4 [peroxisome] + 2 H+ [peroxisome] + NADH [peroxisome]
   Genes: ALDH7A1

61. (arm) (arm_HMR_1080)
   H2O + leukotriene A4 => pmet_HMR_1080  (cytosol)
   Genes: LTA4H or RNPEP

62. (No1) (HMR_1080No1)
   0.00013355 prot_P09960 [extracellular] + pmet_HMR_1080 [cytosol] => leukotriene B4 [cytosol]
   Genes: LTA4H

63. (arm) (arm_HMR_1100)
   leukotriene B4 + NAD+ => pmet_HMR_1100  (cytosol)
   Genes: DHRS4 or CBR1 or CBR3

64. (No1) (HMR_1100No1)
   1.1292e-06 prot_Q9BTZ2 [extracellular] + pmet_HMR_1100 [cytosol] => 12-keto-LTB4 [cytosol] + H+ [cytosol] + NADH [cytosol]
   Genes: DHRS4

65. (No1) (HMR_1107No1)
   12-keto-LTB4 [cytosol] + H+ [cytosol] + NADPH [cytosol] + O2 [cytosol] + 0.0006065 prot_Q9HBI6 [extracellular] => 12-oxo-20-hydroxy-LTB4 [cytosol] + H2O [cytosol] + NADP+ [cytosol]
   Genes: CYP4F11

66. (No1) (HMR_1109No1)
   12-oxo-20-hydroxy-LTB4 [cytosol] + H+ [cytosol] + NADPH [cytosol] + O2 [cytosol] + 0.0006065 prot_Q9HBI6 [extracellular] => 12-oxo-20-dihydroxy-LTB4 [cytosol] + H2O [cytosol] + NADP+ [cytosol]
   Genes: CYP4F11

67. (No1) (HMR_1111No1)
   12-oxo-20-dihydroxy-LTB4 [cytosol] + H+ [cytosol] + NADPH [cytosol] + O2 [cytosol] + 0.0006065 prot_Q9HBI6 [extracellular] => 12-oxo-20-trihydroxy-LTB4 [cytosol] + H2O [cytosol] + NADP+ [cytosol]
   Genes: CYP4F11

68. (arm) (arm_HMR_1119)
   12-keto-LTB4 + GSH => pmet_HMR_1119  (cytosol)
   Genes: MGST1 or GSTO2 or GSTP1 or MGST2 or GSTT2 or GSTZ1 or GSTT2B or GSTM3 or MGST3 or PTGES or GSTO1 or GSTM4 or GSTA4 or GSTK1 or GSTM2

69. (No1) (HMR_1119No1)
   2.0276e-07 prot_P10620 [extracellular] + pmet_HMR_1119 [cytosol] => 12-oxo-c-LTB3 [cytosol]
   Genes: MGST1

70. (reversible) (arm) (arm_HMR_1119_REV)
   12-oxo-c-LTB3 => pmet_HMR_1119_REV  (cytosol)
   Genes: MGST1 or GSTO2 or GSTP1 or MGST2 or GSTT2 or GSTZ1 or GSTT2B or GSTM3 or MGST3 or PTGES or GSTO1 or GSTM4 or GSTA4 or GSTK1 or GSTM2

71. (reversible) (No1) (HMR_1119_REVNo1)
   2.8935e-08 prot_P10620 [extracellular] + pmet_HMR_1119_REV [cytosol] => 12-keto-LTB4 [cytosol] + GSH [cytosol]
   Genes: MGST1

72. (arm) (arm_HMR_1228)
   12-keto-LTB4 + H+ + NADH => pmet_HMR_1228  (cytosol)
   Genes: PTGR1 or HSD17B12

73. (No1) (HMR_1228No1)
   3.7037e-06 prot_Q14914 [extracellular] + pmet_HMR_1228 [cytosol] => 10,11-dihydro-12-oxo-LTB4 [cytosol] + NAD+ [cytosol]
   Genes: PTGR1

74. (arm) (arm_HMR_1231)
   10,11-dihydro-12-oxo-LTB4 + H+ + NADPH => pmet_HMR_1231  (cytosol)
   Genes: DHRS4 or CBR1 or CBR3

75. (No1) (HMR_1231No1)
   1.5518e-06 prot_Q9BTZ2 [extracellular] + pmet_HMR_1231 [cytosol] => 10,11-dihydro-LTB4 [cytosol] + NADP+ [cytosol]
   Genes: DHRS4

76. (No1) (HMR_1234No1)
   10,11-dihydro-LTB4 [cytosol] + H+ [cytosol] + NADPH [cytosol] + O2 [cytosol] + 0.0006065 prot_Q9HBI6 [extracellular] => 20-OH-10,11-dihydro-LTB4 [cytosol] + H2O [cytosol] + NADP+ [cytosol]
   Genes: CYP4F11

77. (No1) (HMR_1236No1)
   20-OH-10,11-dihydro-LTB4 [cytosol] + H+ [cytosol] + NADPH [cytosol] + O2 [cytosol] + 0.0006065 prot_Q9HBI6 [extracellular] => 10,11-dihydro-20-dihydroxy-LTB4 [cytosol] + H2O [cytosol] + NADP+ [cytosol]
   Genes: CYP4F11

78. (No1) (HMR_1238No1)
   10,11-dihydro-20-dihydroxy-LTB4 [cytosol] + H+ [cytosol] + NADPH [cytosol] + O2 [cytosol] + 0.0006065 prot_Q9HBI6 [extracellular] => 10,11-dihydro-20-trihydroxy-LTB4 [cytosol] + H2O [cytosol] + NADP+ [cytosol]
   Genes: CYP4F11

79. HMR_1241
   10,11-dihydro-20-trihydroxy-LTB4 => 20-COOH-10,11-dihydro-LTB4 + H+ + H2O  (cytosol)

80. (reversible) (HMR_1241_REV)
   20-COOH-10,11-dihydro-LTB4 + H+ + H2O => 10,11-dihydro-20-trihydroxy-LTB4  (cytosol)

81. (arm) (arm_HMR_1244)
   20-COOH-10,11-dihydro-LTB4 + NADP+ => pmet_HMR_1244  (cytosol)
   Genes: DHRS4 or CBR1 or CBR3

82. (No1) (HMR_1244No1)
   1.1431e-06 prot_Q9BTZ2 [extracellular] + pmet_HMR_1244 [cytosol] => 20-COOH-LTB4 [cytosol] + H+ [cytosol] + NADPH [cytosol]
   Genes: DHRS4

83. (arm) (arm_HMR_1132)
   20-COOH-LTB4 + 2 H+ + NADH => pmet_HMR_1132  (cytosol)
   Genes: ALDH3A2 or ALDH2 or ALDH1B1 or ALDH9A1 or ALDH7A1

84. (No1) (HMR_1132No1)
   1.1574e-06 prot_P51648 [extracellular] + pmet_HMR_1132 [cytosol] => 20-oxo-LTB4 [cytosol] + H2O [cytosol] + NAD+ [cytosol]
   Genes: ALDH3A2

85. (reversible) (No1) (HMR_1129_REVNo1)
   20-oxo-LTB4 [cytosol] + H+ [cytosol] + NADH [cytosol] + 5.4466e-07 prot_P11766 [extracellular] => 20-OH-LTB4 [cytosol] + NAD+ [cytosol]
   Genes: ADH5

86. (No1) (HMR_1129No1)
   20-OH-LTB4 [cytosol] + NAD+ [cytosol] + 1.5288e-07 prot_P11766 [extracellular] => 20-oxo-LTB4 [cytosol] + H+ [cytosol] + NADH [cytosol]
   Genes: ADH5

87. (reversible) (arm) (arm_HMR_1132_REV)
   20-oxo-LTB4 + H2O + NAD+ => pmet_HMR_1132_REV  (cytosol)
   Genes: ALDH3A2 or ALDH2 or ALDH1B1 or ALDH9A1 or ALDH7A1

88. (reversible) (No1) (HMR_1132_REVNo1)
   7.9365e-05 prot_P51648 [extracellular] + pmet_HMR_1132_REV [cytosol] => 20-COOH-LTB4 [cytosol] + 2 H+ [cytosol] + NADH [cytosol]
   Genes: ALDH3A2

89. (arm) (arm_HMR_1248)
   20-COOH-LTB4 + ATP + CoA => pmet_HMR_1248  (cytosol)
   Genes: ACSL4 or ACSL3 or SLC27A2 or ACSL1 or ACSL5

90. (No1) (HMR_1248No1)
   0.0095785 prot_O60488 [extracellular] + pmet_HMR_1248 [cytosol] => 20-CoA-20-oxo-LTB4 [cytosol] + AMP [cytosol] + PPi [cytosol]
   Genes: ACSL4

91. (reversible) (arm) (arm_HMR_1248_REV)
   20-CoA-20-oxo-LTB4 + AMP + PPi => pmet_HMR_1248_REV  (cytosol)
   Genes: ACSL4 or ACSL3 or SLC27A2 or ACSL1 or ACSL5

92. (reversible) (No1) (HMR_1248_REVNo1)
   0.00023148 prot_O60488 [extracellular] + pmet_HMR_1248_REV [cytosol] => 20-COOH-LTB4 [cytosol] + ATP [cytosol] + CoA [cytosol]
   Genes: ACSL4

93. (reversible) (No2) (HMR_1248_REVNo2)
   0.00023148 prot_O95573 [extracellular] + pmet_HMR_1248_REV [cytosol] => 20-COOH-LTB4 [cytosol] + ATP [cytosol] + CoA [cytosol]
   Genes: ACSL3

94. (reversible) (No3) (HMR_1248_REVNo3)
   0.00023148 prot_O14975 [extracellular] + pmet_HMR_1248_REV [cytosol] => 20-COOH-LTB4 [cytosol] + ATP [cytosol] + CoA [cytosol]
   Genes: SLC27A2

95. (reversible) (No4) (HMR_1248_REVNo4)
   0.00023148 prot_P33121 [extracellular] + pmet_HMR_1248_REV [cytosol] => 20-COOH-LTB4 [cytosol] + ATP [cytosol] + CoA [cytosol]
   Genes: ACSL1

96. (reversible) (No5) (HMR_1248_REVNo5)
   0.00023148 prot_Q9ULC5 [extracellular] + pmet_HMR_1248_REV [cytosol] => 20-COOH-LTB4 [cytosol] + ATP [cytosol] + CoA [cytosol]
   Genes: ACSL5

97. (No2) (HMR_1248No2)
   0.0095785 prot_O95573 [extracellular] + pmet_HMR_1248 [cytosol] => 20-CoA-20-oxo-LTB4 [cytosol] + AMP [cytosol] + PPi [cytosol]
   Genes: ACSL3

98. (No3) (HMR_1248No3)
   0.0095785 prot_O14975 [extracellular] + pmet_HMR_1248 [cytosol] => 20-CoA-20-oxo-LTB4 [cytosol] + AMP [cytosol] + PPi [cytosol]
   Genes: SLC27A2

99. (No4) (HMR_1248No4)
   0.0095785 prot_P33121 [extracellular] + pmet_HMR_1248 [cytosol] => 20-CoA-20-oxo-LTB4 [cytosol] + AMP [cytosol] + PPi [cytosol]
   Genes: ACSL1

100. (No5) (HMR_1248No5)
   0.0095785 prot_Q9ULC5 [extracellular] + pmet_HMR_1248 [cytosol] => 20-CoA-20-oxo-LTB4 [cytosol] + AMP [cytosol] + PPi [cytosol]
   Genes: ACSL5

101. (reversible) (No2) (HMR_1132_REVNo2)
   7.9365e-05 prot_P05091 [extracellular] + pmet_HMR_1132_REV [cytosol] => 20-COOH-LTB4 [cytosol] + 2 H+ [cytosol] + NADH [cytosol]
   Genes: ALDH2

102. (reversible) (No3) (HMR_1132_REVNo3)
   7.9365e-05 prot_P30837 [extracellular] + pmet_HMR_1132_REV [cytosol] => 20-COOH-LTB4 [cytosol] + 2 H+ [cytosol] + NADH [cytosol]
   Genes: ALDH1B1

103. (reversible) (No4) (HMR_1132_REVNo4)
   7.9365e-05 prot_P49189 [extracellular] + pmet_HMR_1132_REV [cytosol] => 20-COOH-LTB4 [cytosol] + 2 H+ [cytosol] + NADH [cytosol]
   Genes: ALDH9A1

104. (reversible) (No5) (HMR_1132_REVNo5)
   7.9365e-05 prot_P49419 [extracellular] + pmet_HMR_1132_REV [cytosol] => 20-COOH-LTB4 [cytosol] + 2 H+ [cytosol] + NADH [cytosol]
   Genes: ALDH7A1

105. (No1) (HMR_1137No1)
   20-OH-LTB4 [cytosol] + H+ [cytosol] + NADPH [cytosol] + O2 [cytosol] + 0.0006065 prot_Q9HBI6 [extracellular] => 20-dihydroxy-LTB4 [cytosol] + H2O [cytosol] + NADP+ [cytosol]
   Genes: CYP4F11

106. (No1) (HMR_1139No1)
   20-dihydroxy-LTB4 [cytosol] + H+ [cytosol] + NADPH [cytosol] + O2 [cytosol] + 0.0006065 prot_Q9HBI6 [extracellular] => 20-trihydroxy-LTB4 [cytosol] + H2O [cytosol] + NADP+ [cytosol]
   Genes: CYP4F11

107. (No2) (HMR_1132No2)
   1.1574e-06 prot_P05091 [extracellular] + pmet_HMR_1132 [cytosol] => 20-oxo-LTB4 [cytosol] + H2O [cytosol] + NAD+ [cytosol]
   Genes: ALDH2

108. (No3) (HMR_1132No3)
   1.1574e-06 prot_P30837 [extracellular] + pmet_HMR_1132 [cytosol] => 20-oxo-LTB4 [cytosol] + H2O [cytosol] + NAD+ [cytosol]
   Genes: ALDH1B1

109. (No4) (HMR_1132No4)
   1.1574e-06 prot_P49189 [extracellular] + pmet_HMR_1132 [cytosol] => 20-oxo-LTB4 [cytosol] + H2O [cytosol] + NAD+ [cytosol]
   Genes: ALDH9A1

110. (No5) (HMR_1132No5)
   1.1574e-06 prot_P49419 [extracellular] + pmet_HMR_1132 [cytosol] => 20-oxo-LTB4 [cytosol] + H2O [cytosol] + NAD+ [cytosol]
   Genes: ALDH7A1

111. (No2) (HMR_1244No2)
   1.1431e-06 prot_P16152 [extracellular] + pmet_HMR_1244 [cytosol] => 20-COOH-LTB4 [cytosol] + H+ [cytosol] + NADPH [cytosol]
   Genes: CBR1

112. (No3) (HMR_1244No3)
   1.1431e-06 prot_O75828 [extracellular] + pmet_HMR_1244 [cytosol] => 20-COOH-LTB4 [cytosol] + H+ [cytosol] + NADPH [cytosol]
   Genes: CBR3

113. (reversible) (arm) (arm_HMR_1263_REV)
   10,11-dihydro-LTB4 + ATP + CoA => pmet_HMR_1263_REV  (cytosol)
   Genes: ACSL4 or ACSL3 or SLC27A2 or ACSL1 or ACSL5

114. (reversible) (No1) (HMR_1263_REVNo1)
   0.0095785 prot_O60488 [extracellular] + pmet_HMR_1263_REV [cytosol] => 10,11-dihydro-LTB4-CoA [cytosol] + AMP [cytosol] + PPi [cytosol]
   Genes: ACSL4

115. (arm) (arm_HMR_1263)
   10,11-dihydro-LTB4-CoA + AMP + PPi => pmet_HMR_1263  (cytosol)
   Genes: ACSL4 or ACSL3 or SLC27A2 or ACSL1 or ACSL5

116. (No1) (HMR_1263No1)
   0.00023148 prot_O60488 [extracellular] + pmet_HMR_1263 [cytosol] => 10,11-dihydro-LTB4 [cytosol] + ATP [cytosol] + CoA [cytosol]
   Genes: ACSL4

117. (No2) (HMR_1263No2)
   0.00023148 prot_O95573 [extracellular] + pmet_HMR_1263 [cytosol] => 10,11-dihydro-LTB4 [cytosol] + ATP [cytosol] + CoA [cytosol]
   Genes: ACSL3

118. (No3) (HMR_1263No3)
   0.00023148 prot_O14975 [extracellular] + pmet_HMR_1263 [cytosol] => 10,11-dihydro-LTB4 [cytosol] + ATP [cytosol] + CoA [cytosol]
   Genes: SLC27A2

119. (No4) (HMR_1263No4)
   0.00023148 prot_P33121 [extracellular] + pmet_HMR_1263 [cytosol] => 10,11-dihydro-LTB4 [cytosol] + ATP [cytosol] + CoA [cytosol]
   Genes: ACSL1

120. (No5) (HMR_1263No5)
   0.00023148 prot_Q9ULC5 [extracellular] + pmet_HMR_1263 [cytosol] => 10,11-dihydro-LTB4 [cytosol] + ATP [cytosol] + CoA [cytosol]
   Genes: ACSL5

121. (reversible) (No2) (HMR_1263_REVNo2)
   0.0095785 prot_O95573 [extracellular] + pmet_HMR_1263_REV [cytosol] => 10,11-dihydro-LTB4-CoA [cytosol] + AMP [cytosol] + PPi [cytosol]
   Genes: ACSL3

122. (reversible) (No3) (HMR_1263_REVNo3)
   0.0095785 prot_O14975 [extracellular] + pmet_HMR_1263_REV [cytosol] => 10,11-dihydro-LTB4-CoA [cytosol] + AMP [cytosol] + PPi [cytosol]
   Genes: SLC27A2

123. (reversible) (No4) (HMR_1263_REVNo4)
   0.0095785 prot_P33121 [extracellular] + pmet_HMR_1263_REV [cytosol] => 10,11-dihydro-LTB4-CoA [cytosol] + AMP [cytosol] + PPi [cytosol]
   Genes: ACSL1

124. (reversible) (No5) (HMR_1263_REVNo5)
   0.0095785 prot_Q9ULC5 [extracellular] + pmet_HMR_1263_REV [cytosol] => 10,11-dihydro-LTB4-CoA [cytosol] + AMP [cytosol] + PPi [cytosol]
   Genes: ACSL5

125. (No2) (HMR_1231No2)
   1.5518e-06 prot_P16152 [extracellular] + pmet_HMR_1231 [cytosol] => 10,11-dihydro-LTB4 [cytosol] + NADP+ [cytosol]
   Genes: CBR1

126. (No3) (HMR_1231No3)
   1.5518e-06 prot_O75828 [extracellular] + pmet_HMR_1231 [cytosol] => 10,11-dihydro-LTB4 [cytosol] + NADP+ [cytosol]
   Genes: CBR3

127. (reversible) (arm) (arm_HMR_1280_REV)
   10,11-dihydro-12-oxo-LTB4 + H+ + NADPH => pmet_HMR_1280_REV  (cytosol)
   Genes: DHRS4 or CBR1 or CBR3

128. (reversible) (No1) (HMR_1280_REVNo1)
   1.5518e-06 prot_Q9BTZ2 [extracellular] + pmet_HMR_1280_REV [cytosol] => 10,11-dihydro-12-epi-LTB4 [cytosol] + NADP+ [cytosol]
   Genes: DHRS4

129. (arm) (arm_HMR_1280)
   10,11-dihydro-12-epi-LTB4 + NADP+ => pmet_HMR_1280  (cytosol)
   Genes: DHRS4 or CBR1 or CBR3

130. (No1) (HMR_1280No1)
   1.1431e-06 prot_Q9BTZ2 [extracellular] + pmet_HMR_1280 [cytosol] => 10,11-dihydro-12-oxo-LTB4 [cytosol] + H+ [cytosol] + NADPH [cytosol]
   Genes: DHRS4

131. (No2) (HMR_1280No2)
   1.1431e-06 prot_P16152 [extracellular] + pmet_HMR_1280 [cytosol] => 10,11-dihydro-12-oxo-LTB4 [cytosol] + H+ [cytosol] + NADPH [cytosol]
   Genes: CBR1

132. (No3) (HMR_1280No3)
   1.1431e-06 prot_O75828 [extracellular] + pmet_HMR_1280 [cytosol] => 10,11-dihydro-12-oxo-LTB4 [cytosol] + H+ [cytosol] + NADPH [cytosol]
   Genes: CBR3

133. (reversible) (No2) (HMR_1280_REVNo2)
   1.5518e-06 prot_P16152 [extracellular] + pmet_HMR_1280_REV [cytosol] => 10,11-dihydro-12-epi-LTB4 [cytosol] + NADP+ [cytosol]
   Genes: CBR1

134. (reversible) (No3) (HMR_1280_REVNo3)
   1.5518e-06 prot_O75828 [extracellular] + pmet_HMR_1280_REV [cytosol] => 10,11-dihydro-12-epi-LTB4 [cytosol] + NADP+ [cytosol]
   Genes: CBR3

135. (No2) (HMR_1228No2)
   4.7893e-05 prot_Q53GQ0 [extracellular] + pmet_HMR_1228 [cytosol] => 10,11-dihydro-12-oxo-LTB4 [cytosol] + NAD+ [cytosol]
   Genes: HSD17B12

136. (reversible) (No2) (HMR_1119_REVNo2)
   2.8935e-08 prot_Q9H4Y5 [extracellular] + pmet_HMR_1119_REV [cytosol] => 12-keto-LTB4 [cytosol] + GSH [cytosol]
   Genes: GSTO2

137. (reversible) (No3) (HMR_1119_REVNo3)
   2.8935e-08 prot_P09211 [extracellular] + pmet_HMR_1119_REV [cytosol] => 12-keto-LTB4 [cytosol] + GSH [cytosol]
   Genes: GSTP1

138. (reversible) (No4) (HMR_1119_REVNo4)
   2.8935e-08 prot_Q99735 [extracellular] + pmet_HMR_1119_REV [cytosol] => 12-keto-LTB4 [cytosol] + GSH [cytosol]
   Genes: MGST2

139. (reversible) (No5) (HMR_1119_REVNo5)
   2.8935e-08 prot_O43708 [extracellular] + pmet_HMR_1119_REV [cytosol] => 12-keto-LTB4 [cytosol] + GSH [cytosol]
   Genes: GSTZ1

140. (reversible) (No6) (HMR_1119_REVNo6)
   2.8935e-08 prot_P0CG30 [extracellular] + pmet_HMR_1119_REV [cytosol] => 12-keto-LTB4 [cytosol] + GSH [cytosol]
   Genes: GSTT2B

141. (reversible) (No7) (HMR_1119_REVNo7)
   2.8935e-08 prot_P21266 [extracellular] + pmet_HMR_1119_REV [cytosol] => 12-keto-LTB4 [cytosol] + GSH [cytosol]
   Genes: GSTM3

142. (reversible) (No8) (HMR_1119_REVNo8)
   2.8935e-08 prot_O14880 [extracellular] + pmet_HMR_1119_REV [cytosol] => 12-keto-LTB4 [cytosol] + GSH [cytosol]
   Genes: MGST3

143. (reversible) (No9) (HMR_1119_REVNo9)
   3.7037e-06 prot_O14684 [extracellular] + pmet_HMR_1119_REV [cytosol] => 12-keto-LTB4 [cytosol] + GSH [cytosol]
   Genes: PTGES

144. (reversible) (No10) (HMR_1119_REVNo10)
   2.8935e-08 prot_P78417 [extracellular] + pmet_HMR_1119_REV [cytosol] => 12-keto-LTB4 [cytosol] + GSH [cytosol]
   Genes: GSTO1

145. (reversible) (No11) (HMR_1119_REVNo11)
   2.8935e-08 prot_Q03013 [extracellular] + pmet_HMR_1119_REV [cytosol] => 12-keto-LTB4 [cytosol] + GSH [cytosol]
   Genes: GSTM4

146. (reversible) (No12) (HMR_1119_REVNo12)
   2.8935e-08 prot_O15217 [extracellular] + pmet_HMR_1119_REV [cytosol] => 12-keto-LTB4 [cytosol] + GSH [cytosol]
   Genes: GSTA4

147. (reversible) (No13) (HMR_1119_REVNo13)
   2.8935e-08 prot_Q9Y2Q3 [extracellular] + pmet_HMR_1119_REV [cytosol] => 12-keto-LTB4 [cytosol] + GSH [cytosol]
   Genes: GSTK1

148. (reversible) (No14) (HMR_1119_REVNo14)
   2.8935e-08 prot_P28161 [extracellular] + pmet_HMR_1119_REV [cytosol] => 12-keto-LTB4 [cytosol] + GSH [cytosol]
   Genes: GSTM2

149. (reversible) (arm) (arm_HMR_1123_REV)
   12-oxo-c-LTB3 + H+ + NADPH => pmet_HMR_1123_REV  (cytosol)
   Genes: DHRS4 or CBR1 or CBR3

150. (reversible) (No1) (HMR_1123_REVNo1)
   1.5518e-06 prot_Q9BTZ2 [extracellular] + pmet_HMR_1123_REV [cytosol] => 10,11-dihydro-12R-hydroxy-LTC4 [cytosol] + NADP+ [cytosol]
   Genes: DHRS4

151. (arm) (arm_HMR_1123)
   10,11-dihydro-12R-hydroxy-LTC4 + NADP+ => pmet_HMR_1123  (cytosol)
   Genes: DHRS4 or CBR1 or CBR3

152. (No1) (HMR_1123No1)
   1.1431e-06 prot_Q9BTZ2 [extracellular] + pmet_HMR_1123 [cytosol] => 12-oxo-c-LTB3 [cytosol] + H+ [cytosol] + NADPH [cytosol]
   Genes: DHRS4

153. (No2) (HMR_1123No2)
   1.1431e-06 prot_P16152 [extracellular] + pmet_HMR_1123 [cytosol] => 12-oxo-c-LTB3 [cytosol] + H+ [cytosol] + NADPH [cytosol]
   Genes: CBR1

154. (No3) (HMR_1123No3)
   1.1431e-06 prot_O75828 [extracellular] + pmet_HMR_1123 [cytosol] => 12-oxo-c-LTB3 [cytosol] + H+ [cytosol] + NADPH [cytosol]
   Genes: CBR3

155. (reversible) (No2) (HMR_1123_REVNo2)
   1.5518e-06 prot_P16152 [extracellular] + pmet_HMR_1123_REV [cytosol] => 10,11-dihydro-12R-hydroxy-LTC4 [cytosol] + NADP+ [cytosol]
   Genes: CBR1

156. (reversible) (No3) (HMR_1123_REVNo3)
   1.5518e-06 prot_O75828 [extracellular] + pmet_HMR_1123_REV [cytosol] => 10,11-dihydro-12R-hydroxy-LTC4 [cytosol] + NADP+ [cytosol]
   Genes: CBR3

157. (No2) (HMR_1119No2)
   2.0276e-07 prot_Q9H4Y5 [extracellular] + pmet_HMR_1119 [cytosol] => 12-oxo-c-LTB3 [cytosol]
   Genes: GSTO2

158. (No3) (HMR_1119No3)
   2.0276e-07 prot_P09211 [extracellular] + pmet_HMR_1119 [cytosol] => 12-oxo-c-LTB3 [cytosol]
   Genes: GSTP1

159. (No4) (HMR_1119No4)
   2.0276e-07 prot_Q99735 [extracellular] + pmet_HMR_1119 [cytosol] => 12-oxo-c-LTB3 [cytosol]
   Genes: MGST2

160. (No5) (HMR_1119No5)
   2.0276e-07 prot_O43708 [extracellular] + pmet_HMR_1119 [cytosol] => 12-oxo-c-LTB3 [cytosol]
   Genes: GSTZ1

161. (No6) (HMR_1119No6)
   2.0276e-07 prot_P0CG30 [extracellular] + pmet_HMR_1119 [cytosol] => 12-oxo-c-LTB3 [cytosol]
   Genes: GSTT2B

162. (No7) (HMR_1119No7)
   2.0276e-07 prot_P21266 [extracellular] + pmet_HMR_1119 [cytosol] => 12-oxo-c-LTB3 [cytosol]
   Genes: GSTM3

163. (No8) (HMR_1119No8)
   2.0276e-07 prot_O14880 [extracellular] + pmet_HMR_1119 [cytosol] => 12-oxo-c-LTB3 [cytosol]
   Genes: MGST3

164. (No9) (HMR_1119No9)
   3.7037e-06 prot_O14684 [extracellular] + pmet_HMR_1119 [cytosol] => 12-oxo-c-LTB3 [cytosol]
   Genes: PTGES

165. (No10) (HMR_1119No10)
   2.0276e-07 prot_P78417 [extracellular] + pmet_HMR_1119 [cytosol] => 12-oxo-c-LTB3 [cytosol]
   Genes: GSTO1

166. (No11) (HMR_1119No11)
   2.0276e-07 prot_Q03013 [extracellular] + pmet_HMR_1119 [cytosol] => 12-oxo-c-LTB3 [cytosol]
   Genes: GSTM4

167. (No12) (HMR_1119No12)
   2.0276e-07 prot_O15217 [extracellular] + pmet_HMR_1119 [cytosol] => 12-oxo-c-LTB3 [cytosol]
   Genes: GSTA4

168. (No13) (HMR_1119No13)
   2.0276e-07 prot_Q9Y2Q3 [extracellular] + pmet_HMR_1119 [cytosol] => 12-oxo-c-LTB3 [cytosol]
   Genes: GSTK1

169. (No14) (HMR_1119No14)
   2.0276e-07 prot_P28161 [extracellular] + pmet_HMR_1119 [cytosol] => 12-oxo-c-LTB3 [cytosol]
   Genes: GSTM2

170. (No2) (HMR_1100No2)
   1.1292e-06 prot_P16152 [extracellular] + pmet_HMR_1100 [cytosol] => 12-keto-LTB4 [cytosol] + H+ [cytosol] + NADH [cytosol]
   Genes: CBR1

171. (No3) (HMR_1100No3)
   1.1292e-06 prot_O75828 [extracellular] + pmet_HMR_1100 [cytosol] => 12-keto-LTB4 [cytosol] + H+ [cytosol] + NADH [cytosol]
   Genes: CBR3

172. (No1) (HMR_1126No1)
   H+ [cytosol] + leukotriene B4 [cytosol] + NADPH [cytosol] + O2 [cytosol] + 0.0006065 prot_Q9HBI6 [extracellular] => 20-OH-LTB4 [cytosol] + H2O [cytosol] + NADP+ [cytosol]
   Genes: CYP4F11

173. (No2) (HMR_1080No2)
   pmet_HMR_1080 [cytosol] + 1.8643e-05 prot_Q9H4A4 [extracellular] => leukotriene B4 [cytosol]
   Genes: RNPEP

174. (arm) (arm_HMR_1084)
   H+ + leukotriene C4 => pmet_HMR_1084  (extracellular)
   Genes: GGT5 or GGT1 or GGT7

175. (No1) (HMR_1084No1)
   2.4155e-07 prot_P36269 + pmet_HMR_1084 => 5-L-gamma-glutamyl + LTD4  (extracellular)
   Genes: GGT5

176. (No2) (HMR_1084No2)
   2.4155e-07 prot_P19440 + pmet_HMR_1084 => 5-L-gamma-glutamyl + LTD4  (extracellular)
   Genes: GGT1

177. (No3) (HMR_1084No3)
   2.4155e-07 prot_Q9UJ14 + pmet_HMR_1084 => 5-L-gamma-glutamyl + LTD4  (extracellular)
   Genes: GGT7

178. (arm) (arm_HMR_1101)
   leukotriene B4 + NAD+ => pmet_HMR_1101  (mitochondria)
   Genes: DHRS4 or CBR1 or CBR3

179. (No1) (HMR_1101No1)
   1.1292e-06 prot_Q9BTZ2 [extracellular] + pmet_HMR_1101 [mitochondria] => 12-keto-LTB4 [mitochondria] + H+ [mitochondria] + NADH [mitochondria]
   Genes: DHRS4

180. (arm) (arm_HMR_1120)
   12-keto-LTB4 + GSH => pmet_HMR_1120  (mitochondria)
   Genes: MGST1 or GSTO2 or GSTP1 or MGST2 or GSTT2 or GSTZ1 or GSTT2B or GSTM3 or MGST3 or PTGES or GSTO1 or GSTM4 or GSTA4 or GSTK1 or GSTM2

181. (No1) (HMR_1120No1)
   2.0276e-07 prot_P10620 [extracellular] + pmet_HMR_1120 [mitochondria] => 12-oxo-c-LTB3 [mitochondria]
   Genes: MGST1

182. (reversible) (arm) (arm_HMR_1120_REV)
   12-oxo-c-LTB3 => pmet_HMR_1120_REV  (mitochondria)
   Genes: MGST1 or GSTO2 or GSTP1 or MGST2 or GSTT2 or GSTZ1 or GSTT2B or GSTM3 or MGST3 or PTGES or GSTO1 or GSTM4 or GSTA4 or GSTK1 or GSTM2

183. (reversible) (No1) (HMR_1120_REVNo1)
   2.8935e-08 prot_P10620 [extracellular] + pmet_HMR_1120_REV [mitochondria] => 12-keto-LTB4 [mitochondria] + GSH [mitochondria]
   Genes: MGST1

184. (arm) (arm_HMR_1229)
   12-keto-LTB4 + H+ + NADH => pmet_HMR_1229  (mitochondria)
   Genes: PTGR1 or HSD17B12

185. (No1) (HMR_1229No1)
   3.7037e-06 prot_Q14914 [extracellular] + pmet_HMR_1229 [mitochondria] => 10,11-dihydro-12-oxo-LTB4 [mitochondria] + NAD+ [mitochondria]
   Genes: PTGR1

186. (arm) (arm_HMR_1232)
   10,11-dihydro-12-oxo-LTB4 + H+ + NADPH => pmet_HMR_1232  (mitochondria)
   Genes: DHRS4 or CBR1 or CBR3

187. (No1) (HMR_1232No1)
   1.5518e-06 prot_Q9BTZ2 [extracellular] + pmet_HMR_1232 [mitochondria] => 10,11-dihydro-LTB4 [mitochondria] + NADP+ [mitochondria]
   Genes: DHRS4

188. (reversible) (arm) (arm_HMR_1264_REV)
   10,11-dihydro-LTB4 + ATP + CoA => pmet_HMR_1264_REV  (mitochondria)
   Genes: ACSL4 or ACSL3 or SLC27A2 or ACSL1 or ACSL5

189. (reversible) (No1) (HMR_1264_REVNo1)
   0.0095785 prot_O60488 [extracellular] + pmet_HMR_1264_REV [mitochondria] => 10,11-dihydro-LTB4-CoA [mitochondria] + AMP [mitochondria] + PPi [mitochondria]
   Genes: ACSL4

190. (arm) (arm_HMR_1264)
   10,11-dihydro-LTB4-CoA + AMP + PPi => pmet_HMR_1264  (mitochondria)
   Genes: ACSL4 or ACSL3 or SLC27A2 or ACSL1 or ACSL5

191. (No1) (HMR_1264No1)
   0.00023148 prot_O60488 [extracellular] + pmet_HMR_1264 [mitochondria] => 10,11-dihydro-LTB4 [mitochondria] + ATP [mitochondria] + CoA [mitochondria]
   Genes: ACSL4